Flagellar assembly - Sulfitobacter sp. S190
KEGG pathway susq02040
Organism: Sulfitobacter sp. S190 (Prokaryotes > Bacteria > Alphaproteobacteria > Sulfitobacter)
The steps and any description are KEGG's general ones. This genome's genes are matched to them by orthology.
Only part of this genome's gene assignments is listed here.
Class: Cellular Processes > Cell motility

Genes
  flgC (K3756_17200): flagellar basal-body rod protein FlgC [K02388]
  flgG (K3756_17180): flagellar basal-body rod protein FlgG [K02392]
  flgK (K3756_17080): flagellar hook-associated protein 1 [K02396]
  flhA (K3756_17145): flagellar biosynthesis protein FlhA [K02400]
  fliE (K3756_17195): flagellar hook-basal body complex protein FliE [K02408]
  fliF (K3756_17110): flagellar M-ring protein FliF [K02409]
  K3756_17210: FliI/YscN family ATPase [K02412; EC 7.4.2.8]
  fliP (K3756_17095): flagellar biosynthesis protein FliP [K02419]
  motA (K3756_17130): chemotaxis protein MotA [K02556]
  rpoD (K3756_06065): RNA polymerase primary sigma factor [K03086]
